ecoli_k12-draft (kshitijtandon/fisabio-gapseq-workshop): hypotaurine degradation
Organism: an organism or community that the file does not name
23 reactions and 9 genes.

1. 2,5-dioxopentanoate:NADP+ 5-oxidoreductase, EC 1.2.1.3, 1.1.1.70
   H2O + NADP + 2,5-Dioxopentanoate <=> 2 H+ + NADPH + 2-Oxoglutarate  (cytosol)
   Genes: NP_414846.1 or NP_415816.1 or NP_415903.4 or NP_415933.1 or NP_415961.1 or NP_416042.2 or NP_416260.1 or NP_417147.1 or NP_418045.4

2. Acetaldehyde:NAD+ oxidoreductase, EC 1.2.1.5
   H2O + NAD + Acetaldehyde => 2 H+ + NADH + Acetate  (cytosol)
   Genes: NP_414846.1 or NP_415816.1 or NP_415903.4 or NP_415933.1 or NP_415961.1 or NP_416042.2 or NP_417147.1 or NP_418045.4

3. 3-aminopropanal:NAD+ oxidoreductase, EC 1.2.1.5
   2 H+ + NADH + beta-Alanine <=> H2O + NAD + 3-Aminopropanal  (cytosol)
   Genes: NP_414846.1 or NP_415816.1 or NP_415903.4 or NP_415933.1 or NP_415961.1 or NP_416042.2 or NP_417147.1 or NP_418045.4

4. D-Glyceraldehyde:NAD+ oxidoreductase, EC 1.2.1.3, 1.1.1.70
   H2O + NAD + D-Glyceraldehyde => 2 H+ + NADH + Glycerate  (cytosol)
   Genes: NP_414846.1 or NP_415816.1 or NP_415903.4 or NP_415933.1 or NP_415961.1 or NP_416042.2 or NP_417147.1 or NP_418045.4

5. 4-Aminobutyraldehyde:NAD+ oxidoreductase, EC 1.2.1.3, 1.1.1.70
   H2O + NADP + 4-Aminobutanal => 2 H+ + NADPH + GABA  (cytosol)
   Genes: NP_414846.1 or NP_415816.1 or NP_415903.4 or NP_415933.1 or NP_415961.1 or NP_416042.2 or NP_417147.1 or NP_418045.4

6. 4-aminobutanal:NAD+ 1-oxidoreductase, EC 1.2.1.19, 1.5.1.35
   H2O + NAD + 4-Aminobutanal => 2 H+ + NADH + GABA  (cytosol)
   Genes: NP_414846.1 or NP_415816.1 or NP_415903.4 or NP_415933.1 or NP_415961.1 or NP_416042.2 or NP_417147.1 or NP_418045.4

7. Indole-3-acetaldehyde:NAD+ oxidoreductase, EC 1.2.1.3, 1.1.1.70
   H2O + NAD + Indoleacetaldehyde <=> 2 H+ + NADH + Indoleacetate  (cytosol)
   Genes: NP_414846.1 or NP_415816.1 or NP_415903.4 or NP_415933.1 or NP_415961.1 or NP_416042.2 or NP_417147.1 or NP_418045.4

8. 2-Propyn-1-al:NAD+ oxidoreductase, EC 1.2.1.3, 1.1.1.70
   H2O + NAD + 2-Propyn-1-al <=> 2 H+ + NADH + Propynoate  (cytosol)
   Genes: NP_414846.1 or NP_415816.1 or NP_415903.4 or NP_415933.1 or NP_415961.1 or NP_416042.2 or NP_417147.1 or NP_418045.4

9. D-Glucuronolactone:NAD+ oxidoreductase, EC 1.2.1.3, 1.1.1.70
   2 H2O + NAD + Glucurone => 3 H+ + NADH + D-Glucarate  (cytosol)
   Genes: NP_414846.1 or NP_415816.1 or NP_415903.4 or NP_415933.1 or NP_415961.1 or NP_416042.2 or NP_417147.1 or NP_418045.4

10. 4-Trimethylammoniobutanal:NAD+ 1-oxidoreductase, EC 1.2.1.3, 1.1.1.70
   H2O + NAD + 4-Trimethylammoniobutanal <=> 2 H+ + NADH + gamma-butyrobetaine  (cytosol)
   Genes: NP_414846.1 or NP_415816.1 or NP_415903.4 or NP_415933.1 or NP_415961.1 or NP_416042.2 or NP_417147.1 or NP_418045.4

11. 3,4-Dihydroxyphenylacetaldehyde:NAD+ oxidoreductase, EC 1.2.1.5
   H2O + NAD + Protocatechuatealdehyde <=> 2 H+ + NADH + Homoprotocatechuate  (cytosol)
   Genes: NP_414846.1 or NP_415816.1 or NP_415903.4 or NP_415933.1 or NP_415961.1 or NP_416042.2 or NP_417147.1 or NP_418045.4

12. (S)-Methylmalonate semialdehyde:NAD+ oxidoreductase, EC 1.2.1.3, 1.1.1.70
   H2O + NAD + 3-Oxo-2-methylpropanoate <=> 2 H+ + NADH + Methylmalonate  (cytosol)
   Genes: NP_414846.1 or NP_415816.1 or NP_415903.4 or NP_415933.1 or NP_415961.1 or NP_416042.2 or NP_417147.1 or NP_418045.4

13. Imidazole acetaldehyde:NAD+ oxidoreductase, EC 1.2.1.3, 1.1.1.70
   H2O + NAD + Imidazole acetaldehyde <=> 2 H+ + NADH + 4-Imidazoleacetate  (cytosol)
   Genes: NP_414846.1 or NP_415816.1 or NP_415903.4 or NP_415933.1 or NP_415961.1 or NP_416042.2 or NP_417147.1 or NP_418045.4

14. 3alpha,7alpha-Dihydroxy-5beta-cholestan-26-al:NAD+ oxidoreductase, EC 1.2.1.3, 1.1.1.70
   H2O + NAD + 3alpha,7alpha-Dihydroxy-5beta-cholestan-26-al <=> 2 H+ + NADH + 3alpha,7alpha-Dihydroxy-5beta-cholestanate  (cytosol)
   Genes: NP_414846.1 or NP_415816.1 or NP_415903.4 or NP_415933.1 or NP_415961.1 or NP_416042.2 or NP_417147.1 or NP_418045.4

15. 3,4-Dihydroxymandelaldehyde:NAD+ oxidoreductase, EC 1.2.1.5
   H2O + NAD + 3,4-Dihydroxymandelaldehyde <=> 2 H+ + NADH + Dihydroxymandelic acid  (cytosol)
   Genes: NP_414846.1 or NP_415816.1 or NP_415903.4 or NP_415933.1 or NP_415961.1 or NP_416042.2 or NP_417147.1 or NP_418045.4

16. 3-Methoxy-4-hydroxyphenylglycolaldehyde:NAD+ oxidoreductase, EC 1.2.1.5
   H2O + NAD + 3-Methoxy-4-hydroxyphenylglycolaldehyde <=> 2 H+ + NADH + Vanillylmandelic acid  (cytosol)
   Genes: NP_414846.1 or NP_415816.1 or NP_415903.4 or NP_415933.1 or NP_415961.1 or NP_416042.2 or NP_417147.1 or NP_418045.4

17. 5-Hydroxyindoleacetaldehyde:NAD+ oxidoreductase, EC 1.2.1.3, 1.1.1.70
   H2O + NAD + 5-Hydroxyindoleacetaldehyde <=> 2 H+ + NADH + 5-Hydroxyindoleacetate  (cytosol)
   Genes: NP_414846.1 or NP_415816.1 or NP_415903.4 or NP_415933.1 or NP_415961.1 or NP_416042.2 or NP_417147.1 or NP_418045.4

18. N4-Acetylaminobutanal:NAD+ oxidoreductase, EC 1.2.1.3, 1.1.1.70
   H2O + NAD + N4-Acetylaminobutanal <=> 2 H+ + NADH + 4-Acetamidobutanoate  (cytosol)
   Genes: NP_414846.1 or NP_415816.1 or NP_415903.4 or NP_415933.1 or NP_415961.1 or NP_416042.2 or NP_417147.1 or NP_418045.4

19. Chloroacetaldehyde:NAD+ oxidoreductase, EC 1.2.1.3, 1.1.1.70
   H2O + NAD + 2-Chloroethanal <=> 2 H+ + NADH + Chloroacetic acid  (cytosol)
   Genes: NP_414846.1 or NP_415816.1 or NP_415903.4 or NP_415933.1 or NP_415961.1 or NP_416042.2 or NP_417147.1 or NP_418045.4

20. Aldehyde:NAD+ oxidoreductase, EC 1.2.1.3, 1.1.1.70
   H2O + NAD + Perillaldehyde <=> 2 H+ + NADH + Perillic acid  (cytosol)
   Genes: NP_414846.1 or NP_415816.1 or NP_415903.4 or NP_415933.1 or NP_415961.1 or NP_416042.2 or NP_417147.1 or NP_418045.4

21. 1-octanal dehydrogenase (NAD+), EC 1.2.1.3, 1.1.1.70
   H2O + NAD + octanal <=> 2 H+ + NADH + octanoate  (cytosol)
   Genes: NP_414846.1 or NP_415816.1 or NP_415903.4 or NP_415933.1 or NP_415961.1 or NP_416042.2 or NP_417147.1 or NP_418045.4

22. fatty aldehyde dehydrogenase, EC 1.2.1.3, 1.1.1.70
   H2O + NAD + 1-Octanal <=> 2 H+ + NADH + octanoate  (cytosol)
   Genes: NP_414846.1 or NP_415816.1 or NP_415903.4 or NP_415933.1 or NP_415961.1 or NP_416042.2 or NP_417147.1 or NP_418045.4

23. 3-Butyn-1-al:NAD+ oxidoreductase, EC 1.2.1.3, 1.1.1.70
   H2O + NAD + 3-Butyn-1-al <=> 2 H+ + NADH + 3-Butynoate  (cytosol)
   Genes: NP_414846.1 or NP_415816.1 or NP_415903.4 or NP_415933.1 or NP_415961.1 or NP_416042.2 or NP_417147.1 or NP_418045.4

Genes: NP_414846.1, NP_415816.1, NP_415903.4, NP_415933.1, NP_415961.1, NP_416042.2, NP_416260.1, NP_417147.1, NP_418045.4